Aromatic Compounds Degradation, Nicotinic acid pathway in Pseudomonas putida KT2440
Subsystem of m9-EX_T4hcinnm_e:4.04Context_Model (extrevaro/e-merlin), a genome-scale metabolic model of Pseudomonas putida KT2440. It holds 5 reactions and 6 genes.
The model file names no subsystems; reactions are grouped by the subsystem or pathway that their identifiers have in BiGG, VMH, KEGG or MetaCyc, so a group may be only a fragment of its pathway.

1. Nicotinic acid 6 Hydroxylase
   Nicotinate + 0.5 O2 → 6-Hydroxynicotinate  (cytosol)
   Genes: PP_3947 and PP_3948

2. 6 hydroxynicotinic acid monooxygenase, EC 1.14.13.114
   6-Hydroxynicotinate + 2 H+ + NADH + O2 → CO2 + 2,5-Dihydroxypyridine + H2O + NAD+  (cytosol)
   Genes: PP_3944

3. 2 5 dihydroxypyridine dioxygenase, EC 1.13.11.9
   2,5-Dihydroxypyridine + O2 → H+ + N-Formyl maleamic acid  (cytosol)
   Genes: PP_3945

4. N Formyl maleate deformylase, EC 3.5.1.106
   H2O + N-Formyl maleamic acid → Formate + H+ + Maleamate  (cytosol)
   Genes: PP_3943

5. Pyrazinamidase, EC 3.5.1.107
   H2O + Maleamate → Maleate + Ammonium  (cytosol)
   Genes: PP_3941

Genes: PP_3947, PP_3948, PP_3943, PP_3945, PP_3941, PP_3944